One subsystem of 333849.47 (emmamglass/PATHGENN), a genome-scale metabolic model of Enterococcus faecium DO: 6 reactions and 3 genes.
The model file names no subsystems; reactions are grouped by the subsystem or pathway that their identifiers have in BiGG, VMH, KEGG or MetaCyc, so a group may be only a fragment of its pathway.
The model names genes by KEGG entries, such as gta:BCM27_22070. These are probably homologs, not this organism's own genes.

reaction | equation | compartment | EC | gene rule | PMID
limonene,NADPH:oxygen oxidoreductase | (+)-Limonene + NADPH + O2 + H+ → Limonene oxide + H2O + NADP | cytosol | 1.14.13.107 | gta:BCM27_22070 | -
(S)-limonene,NADH:oxygen oxidoreductase | Limonene + NADH + O2 + H+ → (4S)-Limonene-1,2-epoxide + H2O + NAD | cytosol | 1.14.13.107 | gta:BCM27_22070 | -
Limonene 1,2-Monooxygenase | NADH + O2 + H+ + (+)-Limonene → H2O + NAD + Limonene oxide | cytosol | 1.14.13.107 | gta:BCM27_22070 | -
(S)-limonene,NADPH:oxygen oxidoreductase | NADPH + O2 + H+ + Limonene → H2O + NADP + (4S)-Limonene-1,2-epoxide | cytosol | 1.14.13.107 | gta:BCM27_22070 | -
Perillyl-alcohol:NAD+ oxidoreductase | Perillyl alcohol + NAD ⇌ Perillaldehyde + NADH + H+ | cytosol | 1.1.1.144 | ag:AAC25032 | -
4-isopropenyl-7-methyloxepan-2-one lactonohydrolase | (4S,7R)-4-Isopropenyl-7-methyl-2-oxo-oxepanone + H2O → (3S)-6-Hydroxy-3-isopropenyl-heptanoate + H+ | cytosol | 3.1.1.83 | lmoi:VV02_16325 | -

Genes: gta:BCM27_22070, ag:AAC25032, lmoi:VV02_16325

Subsystem: Limonene and pinene degradation